One subsystem of bin43.mdl (vicru93/Community-scale-metabolic-modelling-in-AD), a genome-scale metabolic model of an organism or community that the file does not name: 4 reactions and 8 genes.
The model file names no subsystems; reactions are grouped by the subsystem or pathway that their identifiers have in BiGG, VMH, KEGG or MetaCyc, so a group may be only a fragment of its pathway.

- NADP + GDP-L-fucose <-> NADPH + H+ + GDP-4-dehydro-D-rhamnose in the cytosol. GDP-L-fucose:NADP+ 4-oxidoreductase (3,5-epimerizing) (EC 1.1.1.271), encoded by bin43.fa_assembly.RAST.CDS.207 and bin43.fa_assembly.RAST.CDS.207_mRNA.
- D-mannose-6-phosphate <-> D-Mannose1-phosphate in the cytosol. D-Mannose 6-phosphate 1,6-phosphomutase (EC 5.4.2.8), encoded by bin43.fa_assembly.RAST.CDS.282_mRNA and bin43.fa_assembly.RAST.CDS.282.
- GDP + D-Mannose1-phosphate -> Phosphate + GDP-mannose in the cytosol. GDP:D-mannose-1-phosphate guanylyltransferase (EC 2.7.7.22), encoded by bin43.fa_assembly.RAST.CDS.118 and bin43.fa_assembly.RAST.CDS.118_mRNA.
- GDP-mannose -> H2O + GDP-4-dehydro-D-rhamnose in the cytosol. GDP-mannose 4,6-hydro-lyase (GDP-4-dehydro-6-deoxy-D-mannose-forming) (EC 4.2.1.47), encoded by bin43.fa_assembly.RAST.CDS.205_mRNA and bin43.fa_assembly.RAST.CDS.205.

Genes: bin43.fa_assembly.RAST.CDS.205_mRNA, bin43.fa_assembly.RAST.CDS.205, bin43.fa_assembly.RAST.CDS.118, bin43.fa_assembly.RAST.CDS.118_mRNA, bin43.fa_assembly.RAST.CDS.207, bin43.fa_assembly.RAST.CDS.207_mRNA, bin43.fa_assembly.RAST.CDS.282_mRNA, bin43.fa_assembly.RAST.CDS.282

Subsystem: Fructose and mannose metabolism